iJO1366 (dn8-bit/Muacc): genome-scale metabolic model of Escherichia coli str. K-12 substr. MG1655
File rotaB.xml in the GitHub repository dn8-bit/Muacc.

The model has 2591 reactions, 2143 metabolites and 1368 genes. Metabolites by compartment: cytoplasm 1041, periplasm 776, extracellular 326.

Subsystems (reactions, genes):
- Exchange and demand reactions: 332, 0
- Transport, Inner Membrane: 332, 248
- Transport, Outer Membrane Porin: 270, 7
- Glycerophospholipid Metabolism: 246, 24
- Cofactor and Prosthetic Group Biosynthesis: 219, 179
- Alternate Carbon Metabolism: 195, 178
- Nucleotide Salvage Pathway: 140, 78
- Cell Envelope Biosynthesis: 134, 53
- Inorganic Ion Transport and Metabolism: 112, 82
- Lipopolysaccharide Biosynthesis / Recycling: 71, 56
- Oxidative Phosphorylation: 52, 99
- Transport, Outer Membrane: 46, 24
- Membrane Lipid Metabolism: 41, 15
- Arginine and Proline Metabolism: 40, 41
- Murein Recycling: 38, 29
- Unassigned: 27, 34
- Purine and Pyrimidine Biosynthesis: 25, 22
- Tyrosine, Tryptophan, and Phenylalanine Metabolism: 23, 24
- tRNA Charging: 22, 24
- Glycolysis/Gluconeogenesis: 22, 33
- Threonine and Lysine Metabolism: 19, 20
- Valine, Leucine, and Isoleucine Metabolism: 16, 15
- Methionine Metabolism: 15, 15
- Murein Biosynthesis: 15, 10
- Glycine and Serine Metabolism: 14, 15
- Citric Acid Cycle: 14, 22
- Cysteine Metabolism: 13, 25
- Nitrogen Metabolism: 13, 16
- Pentose Phosphate Pathway: 12, 15
- Pyruvate Metabolism: 10, 39
- Histidine Metabolism: 10, 9
- Alanine and Aspartate Metabolism: 9, 12
- Methylglyoxal Metabolism: 9, 8
- Folate Metabolism: 9, 10
- Anaplerotic Reactions: 8, 10
- Glutamate Metabolism: 6, 11
- Glyoxylate Metabolism: 4, 4
- Transport: 4, 0
- Reactions with no subsystem: 3, 0
- B-Ketoadipate pathway: 1, 2

Biomass reaction E. coli biomass objective function (iJO1366) - core - with 53.95 GAM estimate: 0.000223 2-Octaprenyl-6-hydroxyphenol [cytoplasm] + 0.343161 L-Lysine [cytoplasm] + 0.295792 L-Arginine [cytoplasm] + 0.000223 5,6,7,8-Tetrahydrofolate [cytoplasm] + 0.017868 phosphatidylethanolamine (dihexadecanoyl, n-C16:0) [cytoplasm] + 7e-06 Molybdate [cytoplasm] + 0.013894 two disacharide linked murein units, pentapeptide crosslinked tetrapeptide (A2pm->D-ala) (middle of chain) [periplasm] + 0.045946 phosphatidylethanolamine (dihexadecanoyl, n-C16:0) [periplasm] + 0.000323 nickel [cytoplasm] + 0.185265 L-Phenylalanine [cytoplasm] + 0.000223 Flavin adenine dinucleotide oxidized [cytoplasm] + 0.612638 Glycine [cytoplasm] + 0.056843 L-Tryptophan [cytoplasm] + 0.000223 10-Formyltetrahydrofolate [cytoplasm] + 0.000576 Coenzyme A [cytoplasm] + 0.290529 L-Isoleucine [cytoplasm] + 2.5e-05 Co2+ [cytoplasm] + 0.027017 dGTP [cytoplasm] + 0.000223 Pyridoxal 5'-phosphate [cytoplasm] + 54.1248 ATP [cytoplasm] + 0.241055 L-Aspartate [cytoplasm] + 0.221055 L-Proline [cytoplasm] + 0.006715 Fe2+ [cytoplasm] + 0.26316 L-Glutamate [cytoplasm] + 0.000223 5,10-Methylenetetrahydrofolate [cytoplasm] + 0.004338 Sulfate [cytoplasm] + 0.000447 Nicotinamide adenine dinucleotide phosphate [cytoplasm] + 0.215792 L-Serine [cytoplasm] + 0.013013 Ammonium [cytoplasm] + 0.253687 L-Threonine [cytoplasm] + 0.000341 Zinc [cytoplasm] + 0.137896 L-Tyrosine [cytoplasm] + 2e-06 Biotin [cytoplasm] + 48.6015 H2O [cytoplasm] + 5.5e-05 Undecaprenyl diphosphate [cytoplasm] + 0.008675 magnesium [cytoplasm] + 0.00026 [4Fe-4S] iron-sulfur cluster [cytoplasm] + 0.241055 L-Asparagine [cytoplasm] + 0.026166 dTTP [cytoplasm] + 0.26316 L-Glutamine [cytoplasm] + 0.054154 phosphatidylethanolamine (dihexadec-9enoyl, n-C16:1) [cytoplasm] + 0.000223 Thiamine diphosphate [cytoplasm] + 0.000223 S-Adenosyl-L-methionine [cytoplasm] + 0.153686 L-Methionine [cytoplasm] + 0.02106 phosphatidylethanolamine (dihexadec-9enoyl, n-C16:1) [periplasm] + 0.026166 dATP [cytoplasm] + 0.133508 CTP [cytoplasm] + 0.001831 Nicotinamide adenine dinucleotide [cytoplasm] + 0.423162 L-Valine [cytoplasm] + 0.513689 L-Alanine [cytoplasm] + 0.000223 Riboflavin [cytoplasm] + 0.144104 UTP [cytoplasm] + 0.000122 bis-molybdopterin guanine dinucleotide [cytoplasm] + 0.027017 dCTP [cytoplasm] + 0.215096 GTP [cytoplasm] + 0.000691 Mn2+ [cytoplasm] + 0.007808 Fe3+ [cytoplasm] + 0.000223 Protoheme [cytoplasm] + 0.005205 Chloride [cytoplasm] + 0.195193 potassium [cytoplasm] + 2.6e-05 [2Fe-2S] iron-sulfur cluster [cytoplasm] + 0.000223 Siroheme [cytoplasm] + 0.000709 Cu2+ [cytoplasm] + 0.094738 L-Histidine [cytoplasm] + 0.019456 KDO(2)-lipid IV(A) [extracellular] + 0.450531 L-Leucine [cytoplasm] + 0.005205 Calcium [cytoplasm] + 0.09158 L-Cysteine [cytoplasm] => 0.773903 Diphosphate [cytoplasm] + 53.95 H+ [cytoplasm] + 53.9457 Phosphate [cytoplasm] + 53.95 ADP [cytoplasm]

Biomass reaction E. coli biomass objective function (iJO1366) - WT - with 53.95 GAM estimate: 0.28742 L-Arginine [cytoplasm] + 7e-06 molybdopterin guanine dinucleotide [cytoplasm] + 0.012366 phosphatidylethanolamine (dihexadecanoyl, n-C16:0) [cytoplasm] + 7e-06 Molybdate [cytoplasm] + 0.006744 Spermidine [cytoplasm] + 0.031798 phosphatidylethanolamine (dihexadecanoyl, n-C16:0) [periplasm] + 0.000307 nickel [cytoplasm] + 0.180021 L-Phenylalanine [cytoplasm] + 0.002944 cardiolipin (tetrahexadecanoyl, n-C16:0) [periplasm] + 0.000223 chorismate [cytoplasm] + 0.008151 core oligosaccharide lipid A [extracellular] + 0.000223 Flavin adenine dinucleotide oxidized [cytoplasm] + 3e-06 lipoate (protein bound) [cytoplasm] + 0.005381 two linked disacharide tetrapeptide murein units (uncrosslinked, middle of chain) [periplasm] + 2.4e-05 Co2+ [cytoplasm] + 0.025612 dGTP [cytoplasm] + 54.12 ATP [cytoplasm] + 0.005707 Phosphatidylglycerol (dihexadecanoyl, n-C16:0) [cytoplasm] + 0.214798 L-Proline [cytoplasm] + 0.006388 Fe2+ [cytoplasm] + 0.004126 Sulfate [cytoplasm] + 0.209684 L-Serine [cytoplasm] + 0.000335 Nicotinamide adenine dinucleotide phosphate - reduced [cytoplasm] + 0.012379 Ammonium [cytoplasm] + 0.000324 Zinc [cytoplasm] + 0.133993 L-Tyrosine [cytoplasm] + 2e-06 Biotin [cytoplasm] + 48.7529 H2O [cytoplasm] + 0.000223 Heme O [cytoplasm] + 0.004892 Phosphatidylglycerol (dihexadecanoyl, n-C16:0) [periplasm] + 0.234232 L-Asparagine [cytoplasm] + 0.024805 dTTP [cytoplasm] + 0.255712 L-Glutamine [cytoplasm] + 0.149336 L-Methionine [cytoplasm] + 9.8e-05 Succinyl-CoA [cytoplasm] + 0.411184 L-Valine [cytoplasm] + 0.499149 L-Alanine [cytoplasm] + 0.004439 Phosphatidylglycerol (dihexadec-9-enoyl, n-C16:1) [cytoplasm] + 0.000605 two disacharide linked murein units, tripeptide crosslinked tetrapeptide (A2pm->D-ala) (middle of chain) [periplasm] + 0.000658 Mn2+ [cytoplasm] + 0.000223 Protoheme [cytoplasm] + 0.000223 5-Methyltetrahydrofolate [cytoplasm] + 0.004952 Chloride [cytoplasm] + 0.000674 Cu2+ [cytoplasm] + 0.092056 L-Histidine [cytoplasm] + 0.003805 Phosphatidylglycerol (dihexadec-9-enoyl, n-C16:1) [periplasm] + 0.088988 L-Cysteine [cytoplasm] + 0.333448 L-Lysine [cytoplasm] + 0.004957 phosphatidylethanolamine (dioctadec-11-enoyl, n-C18:1) [cytoplasm] + 0.000223 Ubiquinol-8 [cytoplasm] + 0.000223 Enterochelin [cytoplasm] + 0.000223 5,6,7,8-Tetrahydrofolate [cytoplasm] + 0.012747 phosphatidylethanolamine (dioctadec-11-enoyl, n-C18:1) [periplasm] + 0.000223 2-Demethylmenaquinol 8 [cytoplasm] + 0.000223 Menaquinol 8 [cytoplasm] + 0.000223 Reduced glutathione [cytoplasm] + 0.001345 two linked disacharide tripeptide murein units (uncrosslinked, middle of chain) [periplasm] + 0.595297 Glycine [cytoplasm] + 0.055234 L-Tryptophan [cytoplasm] + 0.00118 cardiolipin (tetraoctadec-11-enoyl, n-C18:1) [periplasm] + 0.000223 10-Formyltetrahydrofolate [cytoplasm] + 0.000168 Coenzyme A [cytoplasm] + 0.282306 L-Isoleucine [cytoplasm] + 0.000223 Pyridoxal 5'-phosphate [cytoplasm] + 0.234232 L-Aspartate [cytoplasm] + 4.5e-05 Nicotinamide adenine dinucleotide - reduced [cytoplasm] + 0.002288 Phosphatidylglycerol (dioctadec-11-enoyl, n-C18:1) [cytoplasm] + 0.255712 L-Glutamate [cytoplasm] + 0.000223 5,10-Methylenetetrahydrofolate [cytoplasm] + 0.000112 Nicotinamide adenine dinucleotide phosphate [cytoplasm] + 0.154187 Glycogen [cytoplasm] + 0.005448 two disacharide linked murein units, tetrapeptide corsslinked tetrapeptide (A2pm->D-ala) (middle of chain) [periplasm] + 0.246506 L-Threonine [cytoplasm] + 0.001961 Phosphatidylglycerol (dioctadec-11-enoyl, n-C18:1) [periplasm] + 0.000279 Acetyl-CoA [cytoplasm] + 5.5e-05 Undecaprenyl diphosphate [cytoplasm] + 0.008253 magnesium [cytoplasm] + 0.000248 [4Fe-4S] iron-sulfur cluster [cytoplasm] + 0.009618 phosphatidylethanolamine (dihexadec-9enoyl, n-C16:1) [cytoplasm] + 0.000223 Thiamine diphosphate [cytoplasm] + 0.000223 S-Adenosyl-L-methionine [cytoplasm] + 0.024732 phosphatidylethanolamine (dihexadec-9enoyl, n-C16:1) [periplasm] + 0.024805 dATP [cytoplasm] + 0.129799 CTP [cytoplasm] + 0.001787 Nicotinamide adenine dinucleotide [cytoplasm] + 0.000223 Adenosylcobalamin [cytoplasm] + 0.00229 cardiolipin (tetrahexadec-9-enoyl, n-C16:1) [periplasm] + 0.000223 Riboflavin [cytoplasm] + 0.140101 UTP [cytoplasm] + 0.000116 bis-molybdopterin guanine dinucleotide [cytoplasm] + 0.025612 dCTP [cytoplasm] + 0.03327 Putrescine [cytoplasm] + 0.209121 GTP [cytoplasm] + 0.007428 Fe3+ [cytoplasm] + 0.18569 potassium [cytoplasm] + 2.5e-05 [2Fe-2S] iron-sulfur cluster [cytoplasm] + 7e-06 molybdopterin cytosine dinucleotide [cytoplasm] + 0.000223 Siroheme [cytoplasm] + 3.1e-05 Malonyl-CoA [cytoplasm] + 0.437778 L-Leucine [cytoplasm] + 0.004952 Calcium [cytoplasm] + 0.000673 three disacharide linked murein units (tetrapeptide crosslinked tetrapeptide (A2pm->D-ala) & tetrapeptide corsslinked tetrapeptide (A2pm->D-ala)) (middle of chain) [periplasm] => 0.749831 Diphosphate [cytoplasm] + 53.95 H+ [cytoplasm] + 53.9459 Phosphate [cytoplasm] + 53.95 ADP [cytoplasm]